Biosynthesis of secondary metabolites - Bacillus sp. E25 (part 2 of 3)
KEGG pathway baez01110
Organism: Bacillus sp. E25 (Prokaryotes > Bacteria > Bacilli > Bacillus)
Projected from a reference pathway through KEGG orthologs, so not all of it need apply to this organism.

dTDP-L-Rha biosynthesis, Glc-1P => dTDP-L-Rha (module M00793, complete in this genome):
2. dTDP-glucose <=> dTDP-4-oxo-6-deoxy-D-glucose. dTDP-glucose <=> dTDP-4-oxo-6-deoxy-D-glucose + H2O (R06513, EC 4.2.1.46). Catalysed by dTDP-glucose 4,6-dehydratase: rfbB (DPQ26_06580), rfbB (DPQ26_18425).
3. dTDP-4-oxo-6-deoxy-D-glucose <=> dTDP-4-dehydro-beta-L-rhamnose (R06514, EC 5.1.3.13). Catalysed by dTDP-4-dehydrorhamnose 3,5-epimerase: rfbC (DPQ26_06575), rfbC (DPQ26_18430).
4. dTDP-4-dehydro-beta-L-rhamnose <=> dTDP-L-rhamnose. dTDP-L-rhamnose + NADP+ <=> dTDP-4-dehydro-beta-L-rhamnose + NADPH + H+ (R02777, EC 1.1.1.133). Catalysed by dTDP-4-dehydrorhamnose reductase: rfbD (DPQ26_06585), rfbD (DPQ26_18420).

C10-C20 isoprenoid biosynthesis, bacteria (module M00364, complete in this genome):
1. Dimethylallyl diphosphate + Isopentenyl diphosphate <=> Geranyl diphosphate. Dimethylallyl diphosphate + Isopentenyl diphosphate <=> Diphosphate + Geranyl diphosphate (R01658, EC 2.5.1.1). Catalysed by geranylgeranyl diphosphate synthase, type II: DPQ26_23825.
2. Geranyl diphosphate + Isopentenyl diphosphate <=> trans,trans-Farnesyl diphosphate. Geranyl diphosphate + Isopentenyl diphosphate <=> Diphosphate + trans,trans-Farnesyl diphosphate (R02003, EC 2.5.1.10). Catalysed by geranylgeranyl diphosphate synthase, type II: DPQ26_23825.
3. trans,trans-Farnesyl diphosphate + Isopentenyl diphosphate <=> Geranylgeranyl diphosphate. trans,trans-Farnesyl diphosphate + Isopentenyl diphosphate <=> Diphosphate + Geranylgeranyl diphosphate (R02061, EC 2.5.1.29). Catalysed by geranylgeranyl diphosphate synthase, type II: DPQ26_23825.

Cysteine biosynthesis, serine => cysteine (module M00021, complete in this genome):
1. L-Serine <=> O-Acetyl-L-serine. L-Serine + Acetyl-CoA <=> O-Acetyl-L-serine + CoA (R00586, EC 2.3.1.30). Catalysed by serine O-acetyltransferase: cysE (DPQ26_00605).
2. O-Acetyl-L-serine + Hydrogen sulfide <=> L-Cysteine. O-Acetyl-L-serine + Hydrogen sulfide <=> L-Cysteine + Acetate (R00897, EC 2.5.1.47). Catalysed by cysteine synthase: DPQ26_16050.

Heme biosynthesis, plants and bacteria, glutamate => heme (module M00121, partly present):
1. L-Glutamate <=> L-Glutamyl-tRNA(Glu). Reaction R05578. No gene is listed for this step.
2. L-Glutamyl-tRNA(Glu) <=> (S)-4-Amino-5-oxopentanoate. Reaction R04109 (DPQ26_25265), as in step 1 of module M00846.
3. (S)-4-Amino-5-oxopentanoate <=> 5-Aminolevulinate. Reaction R02272 (DPQ26_02905, DPQ26_25240), as in step 2 of module M00846.
4. 5-Aminolevulinate <=> Porphobilinogen. Reaction R00036 (DPQ26_25245), as in step 3 of module M00846.
5. Porphobilinogen <=> Hydroxymethylbilane. Reaction R00084 (DPQ26_25255), as in step 4 of module M00846.
6. Hydroxymethylbilane <=> Uroporphyrinogen III. Reaction R03165 (DPQ26_25250, DPQ26_10835), as in step 5 of module M00846.
7. Uroporphyrinogen III <=> Coproporphyrinogen III. Uroporphyrinogen III <=> Coproporphyrinogen III + 4 CO2 (R03197, EC 4.1.1.37). Catalysed by uroporphyrinogen decarboxylase: DPQ26_05795.
8. Coproporphyrinogen III <=> Protoporphyrinogen IX. Coproporphyrinogen III + 2 S-Adenosyl-L-methionine <=> Protoporphyrinogen IX + 2 CO2 + 2 L-Methionine + 2 5'-Deoxyadenosine (R06895, EC 1.3.98.3). Catalysed by oxygen-independent coproporphyrinogen III oxidase: DPQ26_04650, DPQ26_24520.
9. Protoporphyrinogen IX <=> Protoporphyrin. Protoporphyrinogen IX + 3 Oxygen <=> Protoporphyrin + 3 Hydrogen peroxide (R03222, EC 1.3.3.4). Catalysed by protoporphyrinogen/coproporphyrinogen III oxidase: DPQ26_05805, DPQ26_11890.
10. Protoporphyrin <=> Heme. Protoporphyrin + Fe2+ <=> Heme + 2 H+ (R00310, EC 4.98.1.1). Catalysed by protoporphyrin/coproporphyrin ferrochelatase: hemH (DPQ26_05800), hemH (DPQ26_06205).

Ornithine-ammonia cycle (module M00978, partly present):
1. Ammonia <=> L-Glutamine. ATP + L-Glutamate + Ammonia <=> ADP + Orthophosphate + L-Glutamine (R00253, EC 6.3.1.2). Catalysed by glutamine synthetase: glnA (DPQ26_21375).
2. L-Glutamine <=> Carbamoyl phosphate. 2 ATP + L-Glutamine + HCO3- + H2O <=> 2 ADP + Orthophosphate + L-Glutamate + Carbamoyl phosphate (R00575, EC 6.3.5.5). Catalysed by carbamoyl-phosphate synthase large subunit: DPQ26_22320; carbamoyl-phosphate synthase small subunit: DPQ26_22325.
3. Carbamoyl phosphate <=> L-Citrulline. Carbamoyl phosphate + L-Ornithine <=> Orthophosphate + L-Citrulline (R01398, EC 2.1.3.3). Catalysed by ornithine carbamoyltransferase: argF (DPQ26_02365), argF (DPQ26_23565).
4. L-Citrulline <=> N-(L-Arginino)succinate. ATP + L-Citrulline + L-Aspartate <=> AMP + Diphosphate + N-(L-Arginino)succinate (R01954, EC 6.3.4.5). Catalysed by argininosuccinate synthase: DPQ26_26035.
5. N-(L-Arginino)succinate <=> L-Arginine. N-(L-Arginino)succinate <=> Fumarate + L-Arginine (R01086, EC 4.3.2.1). Catalysed by argininosuccinate lyase: DPQ26_20570, argH (DPQ26_26030).
6. L-Arginine <=> CO2 + Ammonia. Reaction R13308. No gene is listed for this step.

Trehalose biosynthesis, D-glucose-1P => trehalose (module M00565, partly present):
1. D-Glucose 1-phosphate <=> ADP-glucose. ATP + D-Glucose 1-phosphate <=> Diphosphate + ADP-glucose (R00948, EC 2.7.7.27). Catalysed by glucose-1-phosphate adenylyltransferase: DPQ26_27310, DPQ26_27315.
2. ADP-glucose <=> Amylose. ADP-glucose + Amylose <=> ADP + Amylose (R02421, EC 2.4.1.21). Catalysed by starch synthase: glgA (DPQ26_27305).
3. Amylose <=> Starch (R02110, EC 2.4.1.18). Catalysed by 1,4-alpha-glucan branching enzyme: glgB (DPQ26_27320).
4. Starch <=> Maltodextrin. Reaction R11261. No gene is listed for this step.
5. Maltodextrin <=> 1-alpha-D-[(1->4)-alpha-D-Glucosyl](n-1)-alpha-D-glucopyranoside. Reaction R01824. No gene is listed for this step.
6. 1-alpha-D-[(1->4)-alpha-D-Glucosyl](n-1)-alpha-D-glucopyranoside <=> alpha,alpha-Trehalose. Reaction R11256. No gene is listed for this step.

Further reactions:
* 3-Oxo-OPC8-CoA <=> OPC6-CoA. OPC6-CoA + Acetyl-CoA <=> CoA + 3-Oxo-OPC8-CoA (R07891, EC 2.3.1.16). Catalysed by acetyl-CoA acyltransferase: DPQ26_28010.
* 3-Oxo-OPC6-CoA <=> OPC4-CoA. OPC4-CoA + Acetyl-CoA <=> CoA + 3-Oxo-OPC6-CoA (R07895, EC 2.3.1.16). Catalysed by acetyl-CoA acyltransferase: DPQ26_28010.
* 3-Oxo-OPC4-CoA <=> (+)-7-Isojasmonic acid CoA. (+)-7-Isojasmonic acid CoA + Acetyl-CoA <=> CoA + 3-Oxo-OPC4-CoA (R07899, EC 2.3.1.16). Catalysed by acetyl-CoA acyltransferase: DPQ26_28010.
* Acetyl-CoA <=> Acetoacetyl-CoA. 2 Acetyl-CoA <=> CoA + Acetoacetyl-CoA (R00238, EC 2.3.1.16, 2.3.1.9). Catalysed by acetyl-CoA C-acetyltransferase: DPQ26_20955, DPQ26_23020, DPQ26_29700; acetyl-CoA acyltransferase: DPQ26_28010.
* 2-Phosphoglycolate <=> Glycolate. 2-Phosphoglycolate + H2O <=> Glycolate + Orthophosphate (R01334, EC 3.1.3.18). Catalysed by phosphoglycolate phosphatase: DPQ26_02105, DPQ26_11035, DPQ26_11100.
* Glycolate + Oxygen <=> Glyoxylate + Hydrogen peroxide (R00475, EC 1.1.3.15). Catalysed by glycolate dehydrogenase FAD-linked subunit: glcD (DPQ26_06940); glycolate dehydrogenase iron-sulfur subunit: DPQ26_06935.
* Hydrogen peroxide <=> Oxygen. 2 Hydrogen peroxide <=> Oxygen + 2 H2O (R00009, EC 1.11.1.6). Catalysed by catalase: DPQ26_04525, DPQ26_06210, DPQ26_16425, DPQ26_26820.
* Glycine <=> L-Serine. 5,10-Methylenetetrahydrofolate + Glycine + H2O <=> Tetrahydrofolate + L-Serine (R00945, EC 2.1.2.1). Catalysed by glycine hydroxymethyltransferase: DPQ26_29550.
* Hydroxypyruvate <=> D-Glycerate. D-Glycerate + NAD+ <=> Hydroxypyruvate + NADH + H+ (R01388, EC 1.1.1.81). Catalysed by glyoxylate/hydroxypyruvate/2-ketogluconate reductase: DPQ26_27495.
* Hydroxypyruvate <=> D-Glycerate. D-Glycerate + NADP+ <=> Hydroxypyruvate + NADPH + H+ (R01392, EC 1.1.1.79, 1.1.1.81). Catalysed by glyoxylate/hydroxypyruvate/2-ketogluconate reductase: DPQ26_27495.
* Glycine <=> Ammonia. Glycine + Tetrahydrofolate + NAD+ <=> 5,10-Methylenetetrahydrofolate + Ammonia + CO2 + NADH + H+ (R01221, EC 1.4.1.27). Catalysed by glycine cleavage system P protein (glycine dehydrogenase) subunit 1: DPQ26_24075; glycine cleavage system P protein (glycine dehydrogenase) subunit 2: DPQ26_24070; dihydrolipoyl dehydrogenase: lpdA (DPQ26_15275), lpdA (DPQ26_22745), lpdA (DPQ26_23740); glycine cleavage system T protein (aminomethyltransferase): DPQ26_24080; glycine cleavage system H protein: DPQ26_27940.
* 2-Methoxy-6-all-trans-polyprenyl-1,4-benzoquinol <=> 5-Methoxy-2-methyl-3-(all-trans-polyprenyl)benzene-1,4-diol. S-Adenosyl-L-methionine + 2-Methoxy-6-all-trans-polyprenyl-1,4-benzoquinol <=> S-Adenosyl-L-homocysteine + 5-Methoxy-2-methyl-3-(all-trans-polyprenyl)benzene-1,4-diol (R09737, EC 2.1.1.201). Catalysed by demethylmenaquinone methyltransferase / 2-methoxy-6-polyprenyl-1,4-benzoquinol methylase: DPQ26_07970.
* D-Fructose 6-phosphate <=> D-Mannose 6-phosphate. D-Mannose 6-phosphate <=> D-Fructose 6-phosphate (R00772, EC 5.3.1.8). Catalysed by mannose-6-phosphate isomerase: manA (DPQ26_18105).
* D-Mannose 6-phosphate <=> D-Mannose 1-phosphate (R01818, EC 5.4.2.8). Catalysed by mannose-1-phosphate guanylyltransferase / phosphomannomutase: DPQ26_24275.
* D-Mannose 1-phosphate <=> GDP-mannose. GTP + D-Mannose 1-phosphate <=> Diphosphate + GDP-mannose (R00885, EC 2.7.7.13). Catalysed by mannose-1-phosphate guanylyltransferase / phosphomannomutase: DPQ26_24275.
* Anthraniloyl-CoA <=> 2-Methylquinolin-4-ol. Anthraniloyl-CoA + 2 Malonyl-CoA <=> 2-Methylquinolin-4-ol + 3 CO2 + 3 CoA (R12049, EC 2.3.1.-). Catalysed by acyl carrier protein: DPQ26_18465, DPQ26_22135.
* Indoleglycerol phosphate <=> Indole. Indoleglycerol phosphate <=> Indole + D-Glyceraldehyde 3-phosphate (R02340, EC 4.2.1.20). Catalysed by tryptophan synthase alpha chain: DPQ26_06700; tryptophan synthase beta chain: trpB.
* L-Methionine <=> S-Adenosyl-L-methionine. Orthophosphate + Diphosphate + S-Adenosyl-L-methionine <=> ATP + L-Methionine + H2O (R00177, EC 2.5.1.6). Catalysed by S-adenosylmethionine synthetase: DPQ26_26745.
* L-4-Hydroxyphenylglycine + L-Arginine + L-Serine <=> Nocardicin G. 5 ATP + 3 L-4-Hydroxyphenylglycine + L-Arginine + L-Serine + H2O <=> 5 AMP + 5 Diphosphate + Nocardicin G + L-4-Hydroxyphenylglycyl-L-arginine (R10880). Catalysed by MbtH protein: DPQ26_11695.
* L-Aspartate <=> (2S)-2-Nitrobutanedioate. L-Aspartate + 3 NADPH + 3 H+ + 3 Oxygen <=> (2S)-2-Nitrobutanedioate + 3 NADP+ + 4 H2O (R12907, EC 1.14.13.248). Catalysed by L-aspartate N-monooxygenase (nitrosuccinate-forming): DPQ26_04800.
* Chorismate <=> Prephenate (R01715, EC 5.4.99.5). Catalysed by 3-deoxy-7-phosphoheptulonate synthase / chorismate mutase: aroF.
* Prephenate <=> Phenylpyruvate. Prephenate <=> Phenylpyruvate + H2O + CO2 (R01373, EC 4.2.1.51). Catalysed by prephenate dehydratase: DPQ26_25110.
* Phenylpyruvate <=> L-Phenylalanine. L-Phenylalanine + 2-Oxoglutarate <=> Phenylpyruvate + L-Glutamate (R00694, EC 2.6.1.1, 2.6.1.9). Catalysed by aspartate aminotransferase: DPQ26_08135; histidinol-phosphate aminotransferase: DPQ26_07995, DPQ26_16120.
* Fe-coproporphyrin III <=> Heme. Fe-coproporphyrin III + 2 S-Adenosyl-L-methionine <=> Heme + 2 CO2 + 2 5'-Deoxyadenosine + 2 L-Methionine (R12002, EC 1.3.98.6). Catalysed by AdoMet-dependent heme synthase: DPQ26_18705.
* Fe-coproporphyrin III <=> Heme. Fe-coproporphyrin III + 2 Hydrogen peroxide <=> Heme + 2 CO2 + 4 H2O (R11522, EC 1.3.98.5). Catalysed by hydrogen peroxide-dependent heme synthase: DPQ26_29910.
* L-Arogenate <=> L-Phenylalanine. L-Arogenate <=> L-Phenylalanine + H2O + CO2 (R00691, EC 4.2.1.51). Catalysed by prephenate dehydratase: DPQ26_25110.
* trans,trans-Farnesyl diphosphate <=> di-trans,poly-cis-Undecaprenyl diphosphate. trans,trans-Farnesyl diphosphate + 8 Isopentenyl diphosphate <=> di-trans,poly-cis-Undecaprenyl diphosphate + 8 Diphosphate (R06447, EC 2.5.1.31). Catalysed by undecaprenyl diphosphate synthase: DPQ26_22000.
* trans,trans-Farnesyl diphosphate <=> all-trans-Heptaprenyl diphosphate. trans,trans-Farnesyl diphosphate + 4 Isopentenyl diphosphate <=> all-trans-Heptaprenyl diphosphate + 4 Diphosphate (R09247, EC 2.5.1.30). Catalysed by heptaprenyl diphosphate synthase component 1: DPQ26_07965; heptaprenyl diphosphate synthase component 2: hepT (DPQ26_07975).
* Acyl-carrier protein + Malonyl-CoA <=> Malonyl-[acyl-carrier protein]. Malonyl-CoA + Acyl-carrier protein <=> CoA + Malonyl-[acyl-carrier protein] (R01626, EC 2.3.1.39). Catalysed by [acyl-carrier-protein] S-malonyltransferase: fabD (DPQ26_09625), DPQ26_18475, fabD (DPQ26_22145).
* Acetyl-CoA <=> Malonyl-CoA. ATP + Acetyl-CoA + HCO3- <=> ADP + Orthophosphate + Malonyl-CoA (R00742, EC 6.4.1.2). Catalysed by acetyl-CoA carboxylase, biotin carboxylase subunit: DPQ26_13965, accC (DPQ26_23855); acetyl-CoA carboxylase carboxyl transferase subunit alpha: DPQ26_17405, accA (DPQ26_25875); acetyl-CoA carboxylase carboxyl transferase subunit beta: DPQ26_25880; acetyl-CoA carboxylase biotin carboxyl carrier protein: DPQ26_13970, accB (DPQ26_23860).
* Acetaldehyde <=> Acetate. Acetaldehyde + NAD+ + H2O <=> Acetate + NADH + H+ (R00710, EC 1.2.1.3). Catalysed by aldehyde dehydrogenase (NAD+): DPQ26_06880, DPQ26_15580, DPQ26_20595.
* Acetate <=> Acetyl-CoA. ATP + Acetate + CoA <=> AMP + Diphosphate + Acetyl-CoA (R00235, EC 6.2.1.1). Catalysed by acetyl-CoA synthetase: DPQ26_13990, DPQ26_26115, DPQ26_26215.
* Propanoyl-CoA + Acetyl-CoA <=> 2-Methylacetoacetyl-CoA. Propanoyl-CoA + Acetyl-CoA <=> CoA + 2-Methylacetoacetyl-CoA (R00927, EC 2.3.1.16). Catalysed by acetyl-CoA acyltransferase: DPQ26_28010.
* Malonyl-CoA <=> Dodecanoyl-[acyl-carrier protein]. Malonyl-CoA + Acetyl-CoA <=> Dodecanoyl-[acyl-carrier protein] (R11671). Catalysed by 3-oxoacyl-[acyl-carrier protein] reductase: DPQ26_09340, DPQ26_12280, fabG (DPQ26_18470), DPQ26_19490, fabG (DPQ26_20600), DPQ26_21815, fabG (DPQ26_22140), DPQ26_26005; enoyl-[acyl-carrier protein] reductase I: fabI (DPQ26_06590); [acyl-carrier-protein] S-malonyltransferase: fabD, DPQ26_18475.
* L-Aspartate <=> Oxaloacetate. L-Aspartate + 2-Oxoglutarate <=> Oxaloacetate + L-Glutamate (R00355, EC 2.6.1.1). Catalysed by aspartate aminotransferase: DPQ26_08135.
* Oxaloacetate <=> Phosphoenolpyruvate. ATP + Oxaloacetate <=> ADP + Phosphoenolpyruvate + CO2 (R00341, EC 4.1.1.49). Catalysed by phosphoenolpyruvate carboxykinase (ATP): pckA (DPQ26_26750).
* Phosphoenolpyruvate + Glycerone <=> Pyruvate + Glycerone phosphate (R01012, EC 2.7.1.121). Catalysed by phosphoenolpyruvate---glycerone phosphotransferase subunit DhaK: dhaK (DPQ26_14880).
* sn-Glycerol 1-phosphate <=> Heptaprenylglyceryl phosphate. sn-Glycerol 1-phosphate + all-trans-Heptaprenyl diphosphate <=> Heptaprenylglyceryl phosphate + Diphosphate (R12699, EC 2.5.1.-). Catalysed by heptaprenylglyceryl phosphate synthase: DPQ26_02025.
* Heptaprenylglycerol <=> Diacetylheptaprenylglycerol. Heptaprenylglycerol + 2 Acetyl-CoA <=> Diacetylheptaprenylglycerol + 2 CoA (R12701, EC 2.3.1.-). Catalysed by heptaprenylglycerol acetyltransferase: DPQ26_28715.
* Pyruvate <=> Phosphoenolpyruvate. ATP + Pyruvate <=> ADP + Phosphoenolpyruvate (R00200, EC 2.7.1.40). Catalysed by pyruvate kinase: DPQ26_19470, pyk (DPQ26_25865).
* Pyruvate <=> Acetyl-CoA. Pyruvate + CoA + NAD+ <=> Acetyl-CoA + CO2 + NADH + H+ (R00209, EC 1.2.1.104). Catalysed by pyruvate dehydrogenase E1 component subunit alpha: pdhA (DPQ26_22760); pyruvate dehydrogenase E1 component subunit beta: DPQ26_22755; dihydrolipoyl dehydrogenase: lpdA; pyruvate dehydrogenase E2 component (dihydrolipoyllysine-residue acetyltransferase): DPQ26_15280, DPQ26_22750.
* Pyruvate <=> Acetyl-CoA. 2 Reduced ferredoxin + Acetyl-CoA + CO2 + 2 H+ <=> 2 Oxidized ferredoxin + Pyruvate + CoA (R01196, EC 1.2.7.11). Catalysed by 2-oxoglutarate/2-oxoacid ferredoxin oxidoreductase subunit alpha: DPQ26_21755; 2-oxoglutarate/2-oxoacid ferredoxin oxidoreductase subunit beta: DPQ26_21750.
* L-Tyrosine <=> 3-(4-Hydroxyphenyl)pyruvate. L-Tyrosine + H2O + Oxygen <=> 3-(4-Hydroxyphenyl)pyruvate + Ammonia + Hydrogen peroxide (R00729, EC 1.4.3.2). Catalysed by L-amino-acid oxidase: DPQ26_09740, DPQ26_10200.
* L-Tyrosine <=> 3,4-Dihydroxy-L-phenylalanine. L-Tyrosine + Oxygen <=> 3,4-Dihydroxy-L-phenylalanine + H2O (R00731, EC 1.14.18.1). Catalysed by tyrosinase: DPQ26_13380.
* L-Tyrosine <=> 3-(4-Hydroxyphenyl)pyruvate. L-Tyrosine + 2-Oxoglutarate <=> 3-(4-Hydroxyphenyl)pyruvate + L-Glutamate (R00734, EC 2.6.1.1, 2.6.1.9). Catalysed by aspartate aminotransferase: DPQ26_08135; histidinol-phosphate aminotransferase: DPQ26_07995, DPQ26_16120.
* Tyramine <=> Dopamine. Tyramine + Oxygen + NADH + H+ <=> Dopamine + NAD+ + H2O (R02383, EC 1.14.18.1). Catalysed by tyrosinase: DPQ26_13380.
* Dimethylallyl diphosphate <=> tRNA containing 6-isopentenyladenosine. Dimethylallyl diphosphate + tRNA adenine <=> Diphosphate + tRNA containing 6-isopentenyladenosine (R01122, EC 2.5.1.75). Catalysed by tRNA dimethylallyltransferase: miaA (DPQ26_21425).
* Dimethylallyl diphosphate <=> 1-Hydroxy-2-methyl-2-butenyl 4-diphosphate. Dimethylallyl diphosphate + 2 Oxidized ferredoxin + H2O <=> 1-Hydroxy-2-methyl-2-butenyl 4-diphosphate + 2 Reduced ferredoxin + 2 H+ (R08210, EC 1.17.7.4). Catalysed by 4-hydroxy-3-methylbut-2-en-1-yl diphosphate reductase: DPQ26_24380.
* Menaquinone <=> Menaquinol. Menaquinone + H+ + NADH <=> Menaquinol + NAD+ (R02964, EC 1.6.5.2). Catalysed by NAD(P)H dehydrogenase (quinone): DPQ26_19360, DPQ26_27785.
* Isochorismate <=> (2S,3S)-2,3-Dihydro-2,3-dihydroxybenzoate. Isochorismate + H2O <=> (2S,3S)-2,3-Dihydro-2,3-dihydroxybenzoate + Pyruvate (R03037, EC 3.3.2.1). Catalysed by bifunctional isochorismate lyase / aryl carrier protein: DPQ26_11685.
* (2S,3S)-2,3-Dihydro-2,3-dihydroxybenzoate <=> 2,3-Dihydroxybenzoate. (2S,3S)-2,3-Dihydro-2,3-dihydroxybenzoate + NAD+ <=> 2,3-Dihydroxybenzoate + NADH + H+ (R01505, EC 1.3.1.28). Catalysed by 2,3-dihydro-2,3-dihydroxybenzoate dehydrogenase: DPQ26_11670.
* 2,3-Dihydroxybenzoate <=> Enterochelin. 6 ATP + 3 2,3-Dihydroxybenzoate + 3 L-Serine <=> Enterochelin + 6 AMP + 6 Diphosphate (R07644, EC 6.3.2.14). Catalysed by bifunctional isochorismate lyase / aryl carrier protein: DPQ26_11685; 2,3-dihydroxybenzoate---[aryl-carrier protein] ligase: DPQ26_11680.
* Phylloquinol <=> Phylloquinone. Phylloquinone + NADH + H+ <=> Phylloquinol + NAD+ (R03816, EC 1.6.5.2). Catalysed by NAD(P)H dehydrogenase (quinone): DPQ26_19360, DPQ26_27785.
* (S)-2-Acetolactate <=> (R)-Acetoin. (S)-2-Acetolactate <=> (R)-Acetoin + CO2 (R02948, EC 4.1.1.5). Catalysed by acetolactate decarboxylase: budA (DPQ26_04625).
* L-Valine <=> 3-Methyl-2-oxobutanoic acid. L-Valine + H2O + NAD+ <=> 3-Methyl-2-oxobutanoic acid + Ammonia + NADH + H+ (R01434, EC 1.4.1.9). Catalysed by leucine dehydrogenase: DPQ26_23750.
* L-Isoleucine <=> (S)-3-Methyl-2-oxopentanoic acid. L-Isoleucine + NAD+ + H2O <=> (S)-3-Methyl-2-oxopentanoic acid + Ammonia + NADH + H+ (R02196, EC 1.4.1.9). Catalysed by leucine dehydrogenase: DPQ26_23750.
* 2-Oxoglutarate <=> Succinyl-CoA. 2 Reduced ferredoxin + Succinyl-CoA + CO2 + 2 H+ <=> 2 Oxidized ferredoxin + 2-Oxoglutarate + CoA (R01197, EC 1.2.7.11, 1.2.7.3). Catalysed by 2-oxoglutarate/2-oxoacid ferredoxin oxidoreductase subunit alpha: DPQ26_21755; 2-oxoglutarate/2-oxoacid ferredoxin oxidoreductase subunit beta: DPQ26_21750.
* 2-Oxoglutarate <=> Succinyl-CoA. 2-Oxoglutarate + CoA + NAD+ <=> Succinyl-CoA + CO2 + NADH + H+ (R08549, EC 1.2.1.105). Catalysed by 2-oxoglutarate dehydrogenase E1 component: DPQ26_06780; dihydrolipoyl dehydrogenase: lpdA; 2-oxoglutarate dehydrogenase E2 component (dihydrolipoamide succinyltransferase): DPQ26_06775.
* L-Glutamate <=> 2-Oxoglutarate. 2 L-Glutamate + NADP+ <=> L-Glutamine + 2-Oxoglutarate + NADPH + H+ (R00114, EC 1.4.1.13). Catalysed by glutamate synthase (NADPH) large chain: DPQ26_02900.
* L-Glutamate <=> L-Glutamyl 5-phosphate. ATP + L-Glutamate <=> ADP + L-Glutamyl 5-phosphate (R00239, EC 2.7.2.11). Catalysed by glutamate 5-kinase: DPQ26_16275.
* L-Glutamate <=> N-Acetyl-L-glutamate. Acetyl-CoA + L-Glutamate <=> CoA + N-Acetyl-L-glutamate (R00259, EC 2.3.1.1). Catalysed by amino-acid N-acetyltransferase: DPQ26_04465; glutamate N-acetyltransferase / amino-acid N-acetyltransferase: argJ (DPQ26_23580).
* N-Acetyl-L-glutamate <=> N-Acetyl-L-glutamate 5-phosphate. ATP + N-Acetyl-L-glutamate <=> ADP + N-Acetyl-L-glutamate 5-phosphate (R02649, EC 2.7.2.8). Catalysed by acetylglutamate kinase: argB (DPQ26_23575).
* Links L-2,4-Diaminobutanoate and 1,3-Diaminopropane. L-2,4-Diaminobutanoate <=> 1,3-Diaminopropane + CO2 (R07650, EC 4.1.1.86). Catalysed by L-2,4-diaminobutyrate decarboxylase: DPQ26_12975.
* Uroporphyrinogen I <=> Coproporphyrinogen I. Uroporphyrinogen I <=> Coproporphyrinogen I + 4 CO2 (R04972, EC 4.1.1.37). Catalysed by uroporphyrinogen decarboxylase: DPQ26_05795.
* Coproporphyrinogen III <=> Coproporphyrin III. Coproporphyrinogen III + 3 Oxygen <=> Coproporphyrin III + 3 Hydrogen peroxide (R04178, EC 1.3.3.15). Catalysed by protoporphyrinogen/coproporphyrinogen III oxidase: DPQ26_05805, DPQ26_11890.
* Heme <=> Heme O. Heme + H2O + trans,trans-Farnesyl diphosphate <=> Heme O + Diphosphate (R07411, EC 2.5.1.141). Catalysed by heme o synthase: DPQ26_22615.
* Heme <=> 5-Oxo-delta-bilirubin. Heme + 5 Reduced acceptor + 4 Oxygen <=> 5-Oxo-delta-bilirubin + Fe2+ + Formaldehyde + 5 Acceptor + 4 H2O (R10468, EC 1.14.99.48). Catalysed by heme oxygenase (staphylobilin-producing): DPQ26_16250, DPQ26_25575.
* 3-Phospho-D-glycerate <=> 3-Phospho-D-glyceroyl phosphate. ATP + 3-Phospho-D-glycerate <=> ADP + 3-Phospho-D-glyceroyl phosphate (R01512, EC 2.7.2.3). Catalysed by phosphoglycerate kinase: DPQ26_28550.
* 3-Phospho-D-glycerate <=> 3-Phosphonooxypyruvate. 3-Phospho-D-glycerate + NAD+ <=> 3-Phosphonooxypyruvate + NADH + H+ (R01513, EC 1.1.1.95). Catalysed by D-3-phosphoglycerate dehydrogenase / 2-oxoglutarate reductase: DPQ26_18995.
* L-Serine <=> Pyruvate. L-Serine <=> Pyruvate + Ammonia (R00220, EC 4.3.1.17, 4.3.1.19). Catalysed by L-serine dehydratase: sdaAA (DPQ26_23610), sdaAB (DPQ26_23615); threonine dehydratase: DPQ26_09370, tdcB (DPQ26_12100), tdcB (DPQ26_18015), tdcB (DPQ26_18620).
* O-Phospho-L-serine <=> 3-Phosphonooxypyruvate. O-Phospho-L-serine + 2-Oxoglutarate <=> 3-Phosphonooxypyruvate + L-Glutamate (R04173, EC 2.6.1.52). Catalysed by phosphoserine aminotransferase: DPQ26_19000.
* L-Cystathionine <=> L-Cysteine. L-Cystathionine + H2O <=> L-Cysteine + Ammonia + 2-Oxobutanoate (R01001, EC 4.4.1.1). Catalysed by cystathionine gamma-lyase / homocysteine desulfhydrase: DPQ26_24790.
* L-Cystathionine <=> L-Homocysteine. L-Cystathionine + H2O <=> L-Homocysteine + Ammonia + Pyruvate (R01286, EC 4.4.1.13). Catalysed by cysteine-S-conjugate beta-lyase: metC (DPQ26_24225); cysteine-S-conjugate beta-lyase: DPQ26_27510.
* L-Homocysteine <=> L-Methionine. 5-Methyltetrahydrofolate + L-Homocysteine <=> Tetrahydrofolate + L-Methionine (R00946, EC 2.1.1.13). Catalysed by 5-methyltetrahydrofolate--homocysteine methyltransferase: metH (DPQ26_24210); methionine synthase / methylenetetrahydrofolate reductase (NADH): DPQ26_24215.
* 2-(2'-Methylthio)ethylmalic acid <=> 3-(2'-Methylthio)ethylmalic acid (R08620, EC 4.2.1.170). Catalysed by 3-isopropylmalate/(R)-2-methylmalate dehydratase large subunit: leuC.
* 2-Oxo-5-methylthiopentanoic acid <=> Homomethionine. 2-Oxo-5-methylthiopentanoic acid + L-Amino acid <=> Homomethionine + 2-Oxo acid (R08622, EC 2.6.1.-). Catalysed by branched-chain amino acid aminotransferase: ilvE, DPQ26_09345.
* L-Homocysteine <=> L-Methionine. 5-Methyltetrahydropteroyltri-L-glutamate + L-Homocysteine <=> Tetrahydropteroyltri-L-glutamate + L-Methionine (R04405, EC 2.1.1.14). Catalysed by 5-methyltetrahydropteroyltriglutamate--homocysteine methyltransferase: DPQ26_22915.
* L-Homocysteine <=> L-Methionine. S-Methyl-L-methionine + L-Homocysteine <=> 2 L-Methionine (R11063, EC 2.1.1.10). Catalysed by homocysteine S-methyltransferase: DPQ26_13570.
* D-Glycerate <=> 2-Phospho-D-glycerate. D-Glycerate + ATP <=> 2-Phospho-D-glycerate + ADP (R08572, EC 2.7.1.165). Catalysed by glycerate 2-kinase: DPQ26_01290.
* 2-Phospho-D-glycerate <=> Phosphoenolpyruvate. 2-Phospho-D-glycerate <=> Phosphoenolpyruvate + H2O (R00658, EC 4.2.1.11). Catalysed by enolase 1/2/3: DPQ26_28535.
* 2-Phospho-D-glycerate <=> 3-Phospho-D-glycerate (R01518, EC 5.4.2.11, 5.4.2.12). Catalysed by 2,3-bisphosphoglycerate-dependent phosphoglycerate mutase: DPQ26_08900, DPQ26_10445, DPQ26_12165, DPQ26_21605, DPQ26_27845; 2,3-bisphosphoglycerate-independent phosphoglycerate mutase: DPQ26_28540.
* Ammonia <=> Carbamoyl phosphate. ATP + Ammonia + HCO3- <=> ADP + Carbamoyl phosphate + H2O (R00150, EC 2.7.2.2). Catalysed by carbamate kinase: arcC (DPQ26_02375).
* Ammonia <=> L-Glutamine. L-Glutamine + H2O <=> L-Glutamate + Ammonia (R00256, EC 3.5.1.2, 6.3.5.5). Catalysed by glutaminase: glsA (DPQ26_02740); carbamoyl-phosphate synthase large subunit: DPQ26_22320; carbamoyl-phosphate synthase small subunit: DPQ26_22325; phosphoribosylformylglycinamidine synthase subunit PurQ / glutaminase: purQ (DPQ26_01975).
* L-Proline <=> (S)-1-Pyrroline-5-carboxylate. L-Proline + NAD+ <=> (S)-1-Pyrroline-5-carboxylate + NADH + H+ (R01248, EC 1.5.1.2). Catalysed by pyrroline-5-carboxylate reductase: DPQ26_01455, DPQ26_16280, DPQ26_23605.
* L-Proline <=> (S)-1-Pyrroline-5-carboxylate. L-Proline + NADP+ <=> (S)-1-Pyrroline-5-carboxylate + NADPH + H+ (R01251, EC 1.5.1.2). Catalysed by pyrroline-5-carboxylate reductase: DPQ26_01455, DPQ26_16280, DPQ26_23605.
* L-Proline <=> (S)-1-Pyrroline-5-carboxylate. L-Proline + Quinone <=> (S)-1-Pyrroline-5-carboxylate + Hydroquinone (R01253, EC 1.5.5.2). Catalysed by proline dehydrogenase: DPQ26_28030.
* ATP + Glycerol <=> ADP + sn-Glycerol 3-phosphate (R00847, EC 2.7.1.30). Catalysed by glycerol kinase: glpK (DPQ26_05575).
* Links Glycerol and Glycerone. Glycerol + NAD+ <=> Glycerone + NADH + H+ (R01034, EC 1.1.1.6). Catalysed by glycerol dehydrogenase: DPQ26_14890.
* Links D-Glyceraldehyde and D-Glycerate. D-Glyceraldehyde + NAD+ + H2O <=> D-Glycerate + NADH + H+ (R01752, EC 1.2.1.3). Catalysed by aldehyde dehydrogenase (NAD+): DPQ26_06880, DPQ26_15580, DPQ26_20595.
* Links Triacylglycerol and 1,2-Diacyl-sn-glycerol. Triacylglycerol + H2O <=> 1,2-Diacyl-sn-glycerol + Fatty acid (R02250, EC 3.1.1.3). Catalysed by triacylglycerol lipase: DPQ26_14290, DPQ26_27295.
